A KEGG organism pathway
Organism: Burkholderia pseudomallei TSV202 (Prokaryotes > Bacteria > Betaproteobacteria > Burkholderia)
Genes are placed on KEGG's reference pathway by orthology. The organism may not use every step.

Reactions
2-Bromomaleylacetate => 2-Maleylacetate. 2-Bromomaleylacetate + NADH + H+ <=> 2-Maleylacetate + NAD+ + Bromide (R07781, EC 1.3.1.32). Catalysed by maleylacetate reductase: X994_6298.
2-Fluorobenzoate => 2-Fluorocyclohexadiene-cis,cis-1,2-diol-1-carboxylate. 2-Fluorobenzoate + NADH + H+ + Oxygen <=> 2-Fluorocyclohexadiene-cis,cis-1,2-diol-1-carboxylate + NAD+ (R08100, EC 1.14.12.10). Catalysed by benzoate/toluate 1,2-dioxygenase subunit alpha: benA (X994_5192); benzoate/toluate 1,2-dioxygenase subunit beta: benB (X994_5191); benzoate/toluate 1,2-dioxygenase reductase component: benC (X994_5190).
2-Fluorobenzoate => 6-Fluorocyclohexadiene-cis,cis-1,2-diol-1-carboxylate. 2-Fluorobenzoate + NADH + H+ + Oxygen <=> 6-Fluorocyclohexadiene-cis,cis-1,2-diol-1-carboxylate + NAD+ (R08101, EC 1.14.12.10). Catalysed by benzoate/toluate 1,2-dioxygenase subunit alpha: benA; benzoate/toluate 1,2-dioxygenase subunit beta: benB; benzoate/toluate 1,2-dioxygenase reductase component: benC.
3-Fluorocatechol => 2-Fluoro-cis,cis-muconate. 3-Fluorocatechol + Oxygen <=> 2-Fluoro-cis,cis-muconate (R08114, EC 1.13.11.1). Catalysed by catechol 1,2-dioxygenase: catA (X994_5204).
5-Fluoromuconolactone => 2-Maleylacetate. 5-Fluoromuconolactone + H2O <=> 2-Maleylacetate + Hydrofluoric acid (R08120, EC 3.1.1.45). Catalysed by carboxymethylenebutenolidase: X994_2847, X994_5333, X994_5936.
4-Fluorocatechol => 3-Fluoro-cis,cis-muconate. 4-Fluorocatechol + Oxygen <=> 3-Fluoro-cis,cis-muconate (R08115, EC 1.13.11.1). Catalysed by catechol 1,2-dioxygenase: catA.
3-Fluoro-cis,cis-muconate <=> 4-Fluoromuconolactone (R08116, EC 5.5.1.1). Catalysed by muconate cycloisomerase: X994_5205.
4-Fluoromuconolactone => 2-Maleylacetate. 4-Fluoromuconolactone + H2O <=> 2-Maleylacetate + Hydrofluoric acid (R08121, EC 3.1.1.45). Catalysed by carboxymethylenebutenolidase: X994_2847, X994_5333, X994_5936.
3-Fluorobenzoate => 3-Fluorocyclohexadiene-cis,cis-1,2-diol-1-carboxylate. 3-Fluorobenzoate + NADH + Oxygen + H+ <=> 3-Fluorocyclohexadiene-cis,cis-1,2-diol-1-carboxylate + NAD+ (R08108, EC 1.14.12.10). Catalysed by benzoate/toluate 1,2-dioxygenase subunit alpha: benA; benzoate/toluate 1,2-dioxygenase subunit beta: benB; benzoate/toluate 1,2-dioxygenase reductase component: benC.
3-Fluorocyclohexadiene-cis,cis-1,2-diol-1-carboxylate => 3-Fluorocatechol. 3-Fluorocyclohexadiene-cis,cis-1,2-diol-1-carboxylate + NAD+ <=> 3-Fluorocatechol + NADH + CO2 + H+ (R08111, EC 1.3.1.25). Catalysed by dihydroxycyclohexadiene carboxylate dehydrogenase: X994_5189.
3-Fluorobenzoate => 5-Fluorocyclohexadiene-cis,cis-1,2-diol-1-carboxylate. 3-Fluorobenzoate + NADH + H+ + Oxygen <=> 5-Fluorocyclohexadiene-cis,cis-1,2-diol-1-carboxylate + NAD+ (R08109, EC 1.14.12.10). Catalysed by benzoate/toluate 1,2-dioxygenase subunit alpha: benA; benzoate/toluate 1,2-dioxygenase subunit beta: benB; benzoate/toluate 1,2-dioxygenase reductase component: benC.
5-Fluorocyclohexadiene-cis,cis-1,2-diol-1-carboxylate => 4-Fluorocatechol. 5-Fluorocyclohexadiene-cis,cis-1,2-diol-1-carboxylate + NAD+ <=> 4-Fluorocatechol + NADH + CO2 + H+ (R08112, EC 1.3.1.25). Catalysed by dihydroxycyclohexadiene carboxylate dehydrogenase: X994_5189.
4-Fluorobenzoate => 4-Fluorocyclohexadiene-cis,cis-1,2-diol-1-carboxylate. 4-Fluorobenzoate + NADH + H+ + Oxygen <=> 4-Fluorocyclohexadiene-cis,cis-1,2-diol-1-carboxylate + NAD+ (R08110, EC 1.14.12.10). Catalysed by benzoate/toluate 1,2-dioxygenase subunit alpha: benA; benzoate/toluate 1,2-dioxygenase subunit beta: benB; benzoate/toluate 1,2-dioxygenase reductase component: benC.
4-Fluorocyclohexadiene-cis,cis-1,2-diol-1-carboxylate => 4-Fluorocatechol. 4-Fluorocyclohexadiene-cis,cis-1,2-diol-1-carboxylate + NAD+ <=> 4-Fluorocatechol + NADH + CO2 + H+ (R08113, EC 1.3.1.25). Catalysed by dihydroxycyclohexadiene carboxylate dehydrogenase: X994_5189.

Name of this pathway: Fluorobenzoate degradation - Burkholderia pseudomallei TSV202
KEGG pathway but00364
Class: Metabolism > Xenobiotics biodegradation and metabolism
